AGORA2 Escherichia coli MS 198 1: Fructose and mannose metabolism
Organism: Escherichia coli MS 198 1
28 reactions and 62 genes.

1. alpha-D-mannosyl-3-phosphoglycerate phosphohydrolase
   2-(alpha-D-Mannosyl)-3-phosphoglycerate + H2O ⇌ H+ + 2(alpha-D-Mannosyl)-D-glycerate + phosphate  (cytosol)
   Genes: WP_001309353.1

2. D-Fructose 2-phosphate phosphatase
   beta-D-Fructose 2-phosphate + H2O ⇌ D-Fructose + H+ + phosphate  (cytosol)
   Genes: WP_001309561.1

3. Hexokinase (D-Fructose:ATP), EC 2.7.1.1, 2.7.1.4
   ATP + D-Fructose → ADP + D-Fructose 6-phosphate + H+  (cytosol)
   Genes: HMPREF9552_RS01770 or WP_001219315.1

4. ADP:D-fructose-6-phosphate 1-phosphotransferase
   ADP + D-Fructose 6-phosphate ⇌ AMP + D-Fructose 1,6-bisphosphate + H+  (cytosol)
   Genes: WP_001309865.1 or HMPREF9552_RS23070 or WP_000621642.1

5. mannitol-1-phosphate 5-dehydrogenase, EC 1.1.1.17
   D-Mannitol 1-phosphate + NAD+ ⇌ D-Fructose 6-phosphate + H+ + NADH  (cytosol)
   Genes: (WP_000645425.1 or HMPREF9552_RS12545 or WP_071586847.1 or WP_071528398.1 or WP_071528357.1 or WP_071524622.1) or (WP_071524622.1 or WP_071528357.1 or WP_071586847.1 or WP_071528398.1 or HMPREF9552_RS12545 or WP_000645425.1)

6. Mannose-6-Phosphate Isomerase, EC 5.3.1.8
   D-Mannose 6-phosphate ⇌ D-Fructose 6-phosphate  (cytosol)
   Genes: HMPREF9552_RS08040 or HMPREF9552_RS00695 or WP_001170697.1 or HMPREF9552_RS17590

7. sorbitol-6-phosphate dehydrogenase, EC 1.1.1.140
   NAD+ + D-Sorbitol 6-phosphate ⇌ D-Fructose 6-phosphate + H+ + NADH  (cytosol)
   Genes: (HMPREF9552_RS07765 or WP_001195423.1 or HMPREF9552_RS07470) or (HMPREF9552_RS07765 or HMPREF9552_RS07470 or WP_001195423.1)

8. Ketohexokinase, EC 2.7.1.3
   ATP + D-Fructose → ADP + D-Fructose 1-phosphate + H+  (cytosol)
   Genes: HMPREF9552_RS15940

9. D-Fructose 1-Phosphate D-Glyceraldehyde-3-Phosphate-Lyase, EC 4.1.2.13
   D-Fructose 1-phosphate ⇌ Dihydroxyacetone phosphate + D-Glyceraldehyde  (cytosol)
   Genes: HMPREF9552_RS22725 or WP_000440775.1

10. L-fuculose 1-phosphate aldolase, EC 4.1.2.17
   L-Fuculose 1-phosphate ⇌ Dihydroxyacetone phosphate + (S)-lactaldehyde  (cytosol)
   Genes: (HMPREF9552_RS05750 or HMPREF9552_RS14725) or HMPREF9552_RS15865

11. Rhamnulose-1-phosphate aldolase, EC 4.1.2.19
   L-Rhamnulose 1-phosphate ⇌ Dihydroxyacetone phosphate + (S)-lactaldehyde  (cytosol)
   Genes: WP_001179732.1 or HMPREF9552_RS21745

12. Triokinase, EC 2.7.1.28
   ATP + D-Glyceraldehyde → ADP + Glyceraldehyde 3-phosphate + H+  (cytosol)
   Genes: HMPREF9552_RS18395 or WP_001309311.1

13. xylose isomerase, EC 5.3.1.5
   D-glucose ⇌ D-Fructose  (cytosol)
   Genes: (WP_001149573.1 or HMPREF9552_RS12380) or (WP_001323122.1 or HMPREF9552_RS07790)

14. ATP:erythritol 4-phosphotransferase
   ATP + Erythritol ⇌ ADP + D-Erythritol 4-phosphate  (cytosol)
   Genes: WP_000136787.1 or HMPREF9552_RS07630

15. Fructose-2, 6-Bisphosphate 2-Phosphatase, EC 3.1.3.46
   beta-D-fructofuranose 2,6-bisphosphate(4-) + H2O → D-Fructose 6-phosphate + phosphate  (cytosol)
   Genes: HMPREF9552_RS07555 or HMPREF9552_RS04915

16. L-fucose isomerase, EC 5.3.1.25
   L-fucose ⇌ L-fuculose  (cytosol)
   Genes: WP_000724167.1 or HMPREF9552_RS14735

17. L-fuculokinase, EC 2.7.1.51
   ATP + L-fuculose → ADP + L-Fuculose 1-phosphate + H+  (cytosol)
   Genes: WP_000808352.1 or HMPREF9552_RS14740

18. Fucokinase, EC 2.7.1.52
   ATP + L-fucose → ADP + L-Fucose 1-phosphate + H+  (cytosol)
   Genes: HMPREF9552_RS16330 or WP_000091268.1

19. Hexokinase (D-Mannose:ATP), EC 2.7.1.1, 2.7.1.7
   ATP + D-Mannose → ADP + H+ + D-Mannose 6-phosphate  (cytosol)

20. Mannose-1-Phosphate Guanylyltransferase (GDP), EC 2.7.7.22
   GDP + H+ + D-Mannose 1-phosphate → GDP-alpha-D-mannose(2-) + phosphate  (cytosol)
   Genes: (HMPREF9552_RS17590 or HMPREF9552_RS08040) or (HMPREF9552_RS17590 or HMPREF9552_RS08040)

21. GDP-D-Mannose Dehydratase, EC 4.2.1.47
   GDP-alpha-D-mannose(2-) → GDP-4-dehydro-6-deoxy-alpha-D-mannose(2-) + H2O  (cytosol)
   Genes: WP_000335121.1 or WP_000048190.1 or HMPREF9552_RS08065 or HMPREF9552_RS17575

22. GDP-L-Fucose Synthase, EC 1.1.1.271
   GDP-4-dehydro-6-deoxy-alpha-D-mannose(2-) + H+ + NADPH → GDP-L-fucose(2-) + NADP+  (cytosol)
   Genes: HMPREF9552_RS17580 or HMPREF9552_RS08060

23. Alpha-galactosidase (EC 3.2.1.22)
   H2O + mannotriose (beta-1,4) ⇌ D-Galactose + Melibiose  (cytosol)
   Genes: HMPREF9552_RS17310

24. mannitol 1 phosphatase
   H2O + D-Mannitol 1-phosphate → D-Mannitol + phosphate  (cytosol)
   Genes: HMPREF9552_RS21915

25. L-rhamnose isomerase, EC 5.3.1.14
   L-Rhamnose ⇌ L-Rhamnulose  (cytosol)
   Genes: (HMPREF9552_RS21750 or WP_001309886.1) or (HMPREF9552_RS21750 or WP_001309886.1)

26. rhamnulokinase, EC 2.7.1.5
   ATP + L-Rhamnulose → ADP + H+ + L-Rhamnulose 1-phosphate  (cytosol)
   Genes: HMPREF9552_RS21755 or WP_000144068.1

27. salicylaldehyde:NAD+ oxidoreductase
   H2O + NAD+ + Salicylaldehyde ⇌ 2 H+ + NADH + Salicylic acid, o-Hydroxybenzoic acid  (cytosol)
   Genes: HMPREF9552_RS11765 or WP_000799946.1 or WP_001289182.1

28. L-sorbose 1-phosphate reductase, EC 1.1.1.-
   NADPH + L-Sorbose 1-phosphate ⇌ NADP+ + D-Sorbitol 6-phosphate  (cytosol)
   Genes: WP_000858557.1 or HMPREF9552_RS07740 or WP_000853233.1